Reactions with no subsystem in Halothiobacillus neapolitanus (strain ATCC 23641 / c2) (part 1 of 4)
Subsystem of Path2Models BMID000000140826, a genome-scale metabolic model of Halothiobacillus neapolitanus (strain ATCC 23641 / c2). It holds 556 reactions and 339 genes.

reaction | equation | compartment | EC | gene rule | PMID
MNXR14767_i: Cystathionine L-homocysteine-lyase (deaminating) | H2O + cystathionine <-> homocysteine zwitterion + NH4(+) + pyruvate | intracellular | 4.4.1.8 | Hneap_1077 | -
MNXR20390_i | a [glycine-cleavage complex H protein] N6-aminomethyldihydrolipoyl-L-lysine + (6S)-5,6,7,8-tetrahydrofolate <-> a [glycine-cleavage complex H protein] N6-dihydrolipoyl-L-lysine + NH4(+) + (6R)-5,10-methylenetetrahydrofolate | intracellular | 2.1.2.10 | - | -
MNXR23378_i | H(+) + NADH(2-) + a [glycine-cleavage complex H protein] N6-lipoyl-L-lysine <-> a [glycine-cleavage complex H protein] N6-dihydrolipoyl-L-lysine + NAD(+) | intracellular | 1.8.1.4 | MetaCyc_GIVV_1600_MONOMER | -
MNXR4132_i: pyruvate:NAD+ 2-oxidoreductase (CoA-acetylating) | CoA + pyruvate + NAD(+) <-> NADH(2-) + CO(2) + acetyl-CoA(4-) | intracellular | 1.2.1.-, 1.2.1.51, 1.2.4.1, 1.8.1.4, 2.3.1.12 | Hneap_1552 or Hneap_1553 or Hneap_1554 or MetaCyc_GIVV_1598_MONOMER | -
MNXR48676_i: Acetyl-CoA:carbon-dioxide ligase (ADP-forming) | acetyl-CoA(4-) + Carboxybiotin-carboxyl-carrier protein <-> malonyl-CoA(5-) + Holo-[carboxylase] | intracellular | 6.4.1.2 | Hneap_1135 or Hneap_1157 or Hneap_1370 or Hneap_1371 | -
MNXR48675_i: biotin-carboxyl-carrier-protein:carbon-dioxide ligase (ADP-forming) | ATP + bicarbonate + Holo-[carboxylase] <-> Carboxybiotin-carboxyl-carrier protein + ADP + phosphate | intracellular | 6.3.4.14 | Hneap_1371 or Hneap_1135 or Hneap_1157 or Hneap_1370 | -
MNXR63875_i | a biotinylated [BCCP dimer] + malonyl-CoA <-> a carboxylated-biotinylated [BCCP dimer] + acetyl-CoA(4-) | intracellular | 6.4.1.2 | - | -
MNXR20175_i | H(+) + a carboxylated-biotinylated [BCCP dimer] + ADP + phosphate <-> ATP + bicarbonate + a biotinylated [BCCP dimer] | intracellular | 6.3.4.14 | MetaCyc_GIVV_1415_MONOMER | -
MNXR1328_i: Cyanate aminohydrolase | H(+) + 2 CO(2) + NH4(+) <-> 3 H(+) + isocyanic acid + bicarbonate | intracellular | 4.2.1.104 | MetaCyc_GIVV_2267_MONOMER | -
MNXR6776_i | oxaloacetate + phosphate <-> bicarbonate + phosphoenolpyruvate | intracellular | 4.1.1.31 | MetaCyc_GIVV_1033_MONOMER | -
MNXR1067_i: R07641 | 2 H(+) + carbamoyl phosphate(2-) + 2 ADP + phosphate <-> NH4(+) + 2 ATP + bicarbonate | intracellular | 6.3.4.16, 6.3.5.5 | MetaCyc_GIVV_1608_MONOMER or MetaCyc_GIVV_1609_MONOMER | -
MNXR61460_i | H(+) + NADH(2-) + bicarbonate + propanoyl-CoA <-> CoA + H2O + 2-methyl-3-oxopropanoate + NAD(+) | intracellular | 1.2.1.27 | MetaCyc_GIVV_2420_MONOMER | -
MNXR595_i: 2-Oxoglutarate dehydrogenase complex | CoA + 2-oxoglutarate + NAD(+) <-> NADH(2-) + CO(2) + succinyl-CoA(5-) | intracellular | 1.2.1.52, 1.2.4.2, 1.8.1.4, 2.3.1.61 | Hneap_1554 | -
MNXR48458_i: 2-oxoglutarate:[dihydrolipoyllysine-residue succinyltransferase]-lipoyllysine 2-oxidoreductase (decarboxylating, acceptor-succinylating) | 2 H(+) + 2-oxoglutarate + Enzyme N6-(lipoyl)lysine <-> CO(2) + [Dihydrolipoyllysine-residue succinyltransferase] S-succinyldihydrolipoyllysine | intracellular | 1.2.4.2 | Hneap_1554 | -
MNXR5662_i: RXN-13158.c | NAD(+) + (2R,3S)-3-isopropylmalate(2-) <-> NADH(2-) + CO(2) + 4-methyl-2-oxopentanoate | intracellular | 1.1.1.85 | Hneap_1716 or MetaCyc_GIVV_1762_MONOMER | -
MNXR3069_i | D-threo-isocitrate(3-) + NADP(+) <-> CO(2) + 2-oxoglutarate + NADPH | intracellular | 1.1.1.42 | MetaCyc_GIVV_642_MONOMER | -
MNXR61343_i: L-glutamate:ferredoxin oxidoreductase (deaminating) | 3 H(+) + NH4(+) + 2 reduced ferredoxin + 2-oxoglutarate <-> 2 oxidized ferredoxin + H2O + L-glutamate | intracellular | 1.4.7.1 | MetaCyc_GIVV_1979_MONOMER or MetaCyc_GIVV_2336_MONOMER | -
MNXR56779_i: hydrogen:ferredoxin oxidoreductase | 2 H(+) + reduced ferredoxin <-> oxidized ferredoxin + H2 | intracellular | 1.12.7.2, 1.12.99.- | MetaCyc_GIVV_1838_MONOMER | -
MNXR57497_i: hydrogen:NAD+, ferredoxin oxidoreductase | 5 H(+) + NADH(2-) + 2 reduced ferredoxin <-> 2 oxidized ferredoxin + NAD(+) + 2 H2 | intracellular | 1.12.1.4 | MetaCyc_GIVV_1838_MONOMER | -
MNXR63898_i | 2 H(+) + H2 + a menaquinone <-> 2 H(+) + a menaquinol | intracellular | 1.12.99.6 | MetaCyc_GIVV_1838_MONOMER | -
MNXR63934_i | protoporphyrinogen(2-) + 3 a menaquinone <-> 3 a menaquinol + Protoporphyrin | intracellular | 1.3.5.3 | - | -
MNXR52112_i | succinate(2-) + a menaquinone <-> a menaquinol + fumarate(2-) | intracellular | 1.3.5.4 | MetaCyc_GIVV_2414_MONOMER | -
MNXR56677_i: succinate:acceptor oxidoreductase | AH2 + fumarate(2-) <-> succinate(2-) + an oxidized electron acceptor | intracellular | 1.3.99.1 | Hneap_2361 or Hneap_2362 or Hneap_2363 or Hneap_2364 or MetaCyc_GIVV_2413_MONOMER | -
MNXR63499_i | H(+) + HSO(3)(-) + hydrogen sulfide + an oxidized electron acceptor <-> AH2 + trioxidosulfanidosulfate(1-) | intracellular | 1.97.1.- | MetaCyc_GIVV_1243_MONOMER | -
MNXR61178_i: ammonia monooxygenase | H2O + hydroxylamine + an oxidized electron acceptor <-> NH4(+) + AH2 + dioxygen | intracellular | 1.14.99.39 | - | -
MNXR57817_i: hydrogen:(acceptor) oxidoreductase | AH2 <-> an oxidized electron acceptor + H2 | intracellular | 1.12.1.2, 1.12.2.1, 1.12.99.6 | MetaCyc_GIVV_1838_MONOMER | -
MNXR63289_i | H(+) + 2-acetyllactate + an oxidized electron acceptor <-> CO(2) + butane-2,3-dione + AH2 | intracellular | - | - | -
MNXR62255_i | 2 H(+) + ascorbate + an oxidized electron acceptor <-> AH2 + Ascorbate radical | intracellular | - | - | -
MNXR56309_i: NADH:acceptor oxidoreductase | H(+) + NADH(2-) + an oxidized electron acceptor <-> AH2 + NAD(+) | intracellular | 1.6.99.3, 1.6.99.5 | MetaCyc_GIVV_2004_MONOMER or MetaCyc_GIVV_2006_MONOMER or MetaCyc_GIVV_214_MONOMER or MetaCyc_GIVV_1164_MONOMER or MetaCyc_GIVV_1999_MONOMER or MetaCyc_GIVV_2003_MONOMER or MetaCyc_GIVV_2005_MONOMER or MetaCyc_GIVV_2008_MONOMER or MetaCyc_GIVV_2002_MONOMER or MetaCyc_GIVV_2007_MONOMER | -
MNXR62055_i | H2O + 3-demethylubiquinol-8 + an oxidized electron acceptor <-> 5-methoxy-2-methyl-3-octaprenylhydroquinone + AH2 + dioxygen | intracellular | 1.14.-.- | MetaCyc_GIVV_921_MONOMER | -
MNXR36762_i | H(+) + 5-methoxy-2-methyl-3-octaprenylhydroquinone + S-adenosyl-L-homocysteine <-> S-adenosyl-L-methionine + 6-methoxy-2-octaprenylhydroquinone | intracellular | 2.1.1.201 | MetaCyc_GIVV_1370_MONOMER | -
MNXR36761_i | H2O + NADP(+) + 6-methoxy-2-octaprenylhydroquinone <-> H(+) + 2-methoxy-6-(all-trans-octaprenyl)phenol + dioxygen + NADPH | intracellular | 1.14.13.- | MetaCyc_GIVV_921_MONOMER | -
MNXR26753_i | 2 plastoquinol-9 + dioxygen <-> 2 plastoquinone-9 + 2 H2O + 4 hnu | intracellular | 1.10.3.9 | MetaCyc_GIVV_2001_MONOMER or MetaCyc_GIVV_2010_MONOMER | -
MNXR36701_i | 4 H2O + 4 elemental sulfur + dioxygen <-> 4 H(+) + 2 HSO(3)(-) + 2 hydrogen sulfide | intracellular | 1.13.11.55 | MetaCyc_GIVV_1264_MONOMER | -
MNXR63990_i | 2 5'-deoxyadenosine + 2 L-methionine zwitterion + a [lipoyl-carrier protein] N6-lipoyl-L-lysine <-> 2 S-adenosyl-L-methionine + a [lipoyl-carrier protein] N6-octanoyl-L-lysine + 2 hydrogen sulfide | intracellular | 2.8.1.8 | MetaCyc_GIVV_1305_MONOMER | -
MNXR63989_i | an octanoyl-[acp] + lipoylprotein <-> a [lipoyl-carrier protein] N6-octanoyl-L-lysine + holo-[acyl-carrier protein] | intracellular | 2.3.1.181 | MetaCyc_GIVV_1306_MONOMER | -
MNXR62756_i | a [glycine-cleavage complex H protein] N6-octanoyl-L-lysine + lipoylprotein <-> a [lipoyl-carrier protein] N6-octanoyl-L-lysine + glycine cleavage system lipoyl carrier | intracellular | 2.3.1.- | - | -
MNXR63877_i | ATP + octanoate + lipoylprotein <-> diphosphate(3-) + AMP + a [lipoyl-carrier protein] N6-octanoyl-L-lysine | intracellular | - | - | -
MNXR63935_i | Dimethylallyl diphosphate + polynucleotide <-> diphosphate(3-) + a tRNA containing N6-dimethylallyladenosine | intracellular | 2.5.1.75 | MetaCyc_GIVV_2061_MONOMER | -
MNXR63196_i | 2 H(+) + diphosphate(3-) + AMP + a [tRNAIle2]-2-lysidine34 <-> a [tRNAIle2]-cytidine34 + ATP + L-lysinium(1+) | intracellular | 6.3.4.19 | MetaCyc_GIVV_1172_MONOMER | -
MNXR33709_i: L-Lysine:2-oxoglutarate 6-aminotransferase | 2-oxoglutarate + L-lysinium(1+) <-> allysine zwitterion + L-glutamate | intracellular | 2.6.1.36 | - | -
MNXR63001_i | L-glutamate + N-acetylglutaminylglutamine amide <-> L-glutamine zwitterion + N-acetylglutaminylglutamine | intracellular | - | MetaCyc_GIVV_541_MONOMER | -
MNXR63000_i | H(+) + CoA + H2O + N-acetylglutaminylglutamine <-> acetyl-CoA(4-) + 2 L-glutamine zwitterion | intracellular | - | - | -
MNXR19372_i | CoA + a ribosomal protein-N-acetyl-L-alanine <-> acetyl-CoA(4-) + a ribosomal protein-L-alanine | intracellular | 2.3.1.128 | MetaCyc_GIVV_1620_MONOMER | -
MNXR24111_i | CoA + a [pyruvate dehydrogenase E2 protein] N6-S-acetyldihydrolipoyl-L-lysine <-> a [pyruvate dehydrogenase E2 protein] N6-dihydrolipoyl-L-lysine + acetyl-CoA(4-) | intracellular | 2.3.1.12 | - | -
MNXR24110_i | H(+) + NADH(2-) + a [pyruvate dehydrogenase E2 protein] N6-lipoyl-L-lysine <-> a [pyruvate dehydrogenase E2 protein] N6-dihydrolipoyl-L-lysine + NAD(+) | intracellular | 1.8.1.4 | MetaCyc_GIVV_1600_MONOMER | -
MNXR23091_i | 2 H2O + L-1-piperideine-6-carboxylate + NAD(+) <-> H(+) + NADH(2-) + L-2-aminoadipate | intracellular | 1.2.1.- | MetaCyc_GIVV_2425_MONOMER | -
MNXR23954_i | H(+) + NADH(2-) + a trans hexadecenoyl-[acp] <-> a palmitoyl-[acp] + NAD(+) | intracellular | 1.3.1.9 | - | -
MNXR37887_i | H2O + a palmitoyl-[acp] <-> H(+) + palmitate + holo-[acyl-carrier protein] | intracellular | 3.1.2.14 | - | -
MNXR62757_i | holo-[acyl-carrier protein] + a [glycine-cleavage complex H protein] N6-octanoyl-L-lysine <-> an octanoyl-[acp] + glycine cleavage system lipoyl carrier | intracellular | 2.3.1.181 | MetaCyc_GIVV_1306_MONOMER | -
MNXR23950_i | H(+) + NADH(2-) + a trans oct-2-enoyl-[acp] <-> an octanoyl-[acp] + NAD(+) | intracellular | 1.3.1.9 | - | -
MNXR62130_i | H(+) + 5'-S-methyl-5'-thioadenosine + VAI-2 + holo-[acyl-carrier protein] <-> S-adenosyl-L-methionine + an octanoyl-[acp] | intracellular | 2.3.1.184 | - | -
MNXR63794_i | H(+) + an octanoyl-[acp] + malonyl-CoA <-> CoA + CO(2) + a 3-oxo-decanoyl-[acp] | intracellular | 2.3.1.41 | MetaCyc_GIVV_62_MONOMER or MetaCyc_GIVV_982_MONOMER or MetaCyc_GIVV_1014_MONOMER or MetaCyc_GIVV_1968_MONOMER or MetaCyc_GIVV_2291_MONOMER or MetaCyc_GIVV_1852_MONOMER | -
MNXR23871_i | H(+) + NADPH + a 3-oxo-decanoyl-[acp] <-> NADP(+) + an (R)-3-hydroxydecanoyl-[acp] | intracellular | 1.1.1.100 | MetaCyc_GIVV_1970_MONOMER | -
MNXR20342_i | H2O + a trans-Δ2-decenoyl-[acp] <-> an (R)-3-hydroxydecanoyl-[acp] | intracellular | 4.2.1.59 | MetaCyc_GIVV_1015_MONOMER | -
MNXR5632_i | H(+) + oxalatosuccinate(3-) + NADPH <-> D-threo-isocitrate(3-) + NADP(+) | intracellular | 1.1.1.-, 1.1.1.42 | MetaCyc_GIVV_642_MONOMER | -
MNXR444_i | H2O + cis-aconitate(3-) <-> D-threo-isocitrate(3-) | intracellular | 4.2.1.3 | MetaCyc_GIVV_1099_MONOMER | -
RXN-14047 | citrate <-> D-threo-isocitrate(3-) | intracellular | - | MetaCyc_GIVV_1099_MONOMER | -
MNXR24381_i | a (1'-hydroxy-3',5'-dioxo-2'-(3''-oxobutanoyl)cyclohexyl)-3,5-dioxohexanethioate-[PKS-acp] + NADPH <-> a (1',5'-dihydroxy-3'-oxo-2'-(3''-oxobutanoyl)cyclohexyl)-3,5-dioxohexanethioate-[PKS-acp] + NADP(+) | intracellular | 1.3.1.- | MetaCyc_GIVV_1299_MONOMER | -
MNXR24132_i | H(+) + a trans-Δ3-cis-Δ5-dodecenoyl-[acp] + NADPH <-> a cis-Δ5-dodecenoyl-[acp] + NADP(+) | intracellular | 1.3.1.10 | - | -
MNXR37315_i | a 3-oxo-cis-Δ7-tetradecenoyl-[acp] + CO(2) + holo-[acyl-carrier protein] <-> a cis-Δ5-dodecenoyl-[acp] + a malonyl-[acp] | intracellular | 2.3.1.41 | MetaCyc_GIVV_62_MONOMER or MetaCyc_GIVV_982_MONOMER or MetaCyc_GIVV_1014_MONOMER or MetaCyc_GIVV_1968_MONOMER or MetaCyc_GIVV_2291_MONOMER or MetaCyc_GIVV_1852_MONOMER | -
MNXR37790_i | a 3-oxo-petroslinoyl-[acp] + CO(2) + holo-[acyl-carrier protein] <-> a Δ4-hexadecenoyl-[acp] + a malonyl-[acp] | intracellular | - | - | -
MNXR62017_i | H(+) + holo-[acyl-carrier protein] + malonyl-CoA <-> CoA + a malonyl-[acp] | intracellular | 2.3.1.39 | MetaCyc_GIVV_1971_MONOMER | -
MNXR37931_i | a cis-Δ3-decenoyl-[acp] + a malonyl-[acp] <-> a 3-oxo-cis-Δ5-dodecenoyl-[acp] + CO(2) + holo-[acyl-carrier protein] | intracellular | - | MetaCyc_GIVV_1968_MONOMER | -
MNXR24130_i | H(+) + a 3-oxo-cis-Δ5-dodecenoyl-[acp] + NADPH <-> a 3R-hydroxy cis Δ5-dodecenoyl-[acp] + NADP(+) | intracellular | 1.1.1.100 | MetaCyc_GIVV_1970_MONOMER | -
MNXR24131_i | a trans-Δ3-cis-Δ5-dodecenoyl-[acp] + H2O <-> a 3R-hydroxy cis Δ5-dodecenoyl-[acp] | intracellular | 4.2.1.59 | MetaCyc_GIVV_1488_MONOMER | -
MNXR7463_i: Hg:NADP+ oxidoreductase | H(+) + mercury(0) + NADP(+) <-> Hg(2+) + NADPH | intracellular | 1.16.1.1 | MetaCyc_GIVV_1250_MONOMER | -
MNXR20754_i | H(+) + phenylmercury acetate <-> Hg(2+) + benzene + acetate | intracellular | 4.99.1.2 | - | -
MNXR15807_i: O3-acetyl-L-serine:thiosulfate 2-amino-2-carboxyethyltransferase (reducing, L-cysteine-forming) | H(+) + thioredoxin + trioxidosulfanidosulfate(1-) + O-acetyl-L-serine zwitterion <-> thioredoxin disulfide + acetate + L-cysteine zwitterion + HSO(3)(-) | intracellular | 2.5.1.47, 2.5.1.49, 4.2.99.8 | Hneap_1285 | -
MNXR1171_i: citrate oxaloacetate-lyase (forming acetate from the pro-S carboxymethyl group of citrate) | citrate <-> acetate + oxaloacetate | intracellular | 4.1.3.6 | Hneap_2141 | -
MNXR15376_i: O3-Acetyl-L-serine acetate-lyase (adding hydrogen sulfide) | 2 H(+) + acetate + L-selenocysteine zwitterion <-> H(+) + O-acetyl-L-serine zwitterion + hydrogen selenide | intracellular | 2.5.1.47 | MetaCyc_GIVV_1327_MONOMER | -
MNXR62703_i | H(+) + NADPH + glutathioselenol(1-) <-> NADP(+) + glutathione + hydrogen selenide | intracellular | - | - | -
MNXR59599_i: S-(2-Hydroxyacyl)glutathione hydrolase | H2O + S-(2-hydroxyacyl)glutathione <-> glutathione + 2-hydroxy carboxylate | intracellular | 3.1.2.6 | MetaCyc_GIVV_299_MONOMER or MetaCyc_GIVV_1618_MONOMER | -
MNXR23659_i | hypoglycin A + glutathione <-> hypoglycin B + L-cysteinylglycine | intracellular | 2.3.2.2 | MetaCyc_GIVV_26_MONOMER or MetaCyc_GIVV_858_MONOMER | -
MNXR24790_i | elemental sulfur + glutathione <-> S-sulfanylglutathionate(1-) | intracellular | - | - | -
MNXR37333_i | 2 H(+) + 2 S-sulfanylglutathionate(1-) <-> bisorganyltrisulfane + hydrogen sulfide | intracellular | - | - | -
MNXR37768_i | H(+) + HSO(3)(-) + hydrogen sulfide + organic disulfide <-> trioxidosulfanidosulfate(1-) + 2 holo-[acyl-carrier protein] | intracellular | 2.8.1.3 | MetaCyc_GIVV_1243_MONOMER | -
MNXR37201_i | holo-[acyl-carrier protein] + Kdo2-lipid A(6-) <-> (KDO)2-(lauroyl)-lipid IVA + a myristoyl-[acp] | intracellular | 2.3.1.- | MetaCyc_GIVV_66_MONOMER or MetaCyc_GIVV_1527_MONOMER or MetaCyc_GIVV_2123_MONOMER or MetaCyc_GIVV_2124_MONOMER or MetaCyc_GIVV_2170_MONOMER | -
MNXR23953_i | H(+) + NADH(2-) + a trans tetradec-2-enoyl-[acp] <-> a myristoyl-[acp] + NAD(+) | intracellular | 1.3.1.9 | - | -
MNXR37202_i | (KDO)2-(palmitoleoyl-myristoyl)-lipid A + holo-[acyl-carrier protein] <-> a myristoyl-[acp] + (KDO)2-(palmitoleoyl)-lipid IVA | intracellular | 2.3.1.- | - | -
MNXR63797_i | H(+) + a myristoyl-[acp] + malonyl-CoA <-> CoA + CO(2) + a 3-oxo-palmitoyl-[acp] | intracellular | 2.3.1.41 | MetaCyc_GIVV_62_MONOMER or MetaCyc_GIVV_982_MONOMER or MetaCyc_GIVV_1014_MONOMER or MetaCyc_GIVV_1968_MONOMER or MetaCyc_GIVV_2291_MONOMER or MetaCyc_GIVV_1852_MONOMER | -
MNXR23882_i | H(+) + NADPH + a 3-oxo-palmitoyl-[acp] <-> an (R)-3-hydroxypalmitoyl-[acp] + NADP(+) | intracellular | 1.1.1.100 | MetaCyc_GIVV_1970_MONOMER | -
MNXR20008_i | H2O + a trans hexadecenoyl-[acp] <-> an (R)-3-hydroxypalmitoyl-[acp] | intracellular | 4.2.1.59 | - | -
MNXR20331_i | H(+) + a trans-2-enoyl-[acyl-carrier protein] + NADPH <-> NADP(+) + a 2,3,4-saturated fatty acyl-[acp] | intracellular | 1.3.1.10 | - | -
MNXR20330_i | H(+) + NADH(2-) + a trans-2-enoyl-[acyl-carrier protein] <-> a 2,3,4-saturated fatty acyl-[acp] + NAD(+) | intracellular | 1.3.1.9 | - | -
MNXR36837_i | CO(2) + a 3-oxoacyl-[acp] + holo-[acyl-carrier protein] <-> a 2,3,4-saturated fatty acyl-[acp] + a malonyl-[acp] | intracellular | 2.3.1.41 | MetaCyc_GIVV_1852_MONOMER | -
MNXR36778_i | a 3-oxo-cis-vaccenoyl-[acp] + CO(2) + holo-[acyl-carrier protein] <-> a palmitoleoyl-[acp] + a malonyl-[acp] | intracellular | 2.3.1.179 | - | -
MNXR37888_i | H2O + a palmitoleoyl-[acp] <-> H(+) + holo-[acyl-carrier protein] + palmitoleate | intracellular | 3.1.2.14 | - | -
MNXR38095_i | UDP-N-acetyl-alpha-D-glucosamine(2-) + an (3R)-3-hydroxymyristoyl-[acp] <-> UDP-3-O-[(3R)-3-hydroxytetradecanoyl]-N-acetyl-alpha-D-glucosamine + holo-[acyl-carrier protein] | intracellular | 2.3.1.129 | MetaCyc_GIVV_1487_MONOMER | -
MNXR63775_i | H2O + a stearoyl-[acp] <-> H(+) + stearate + holo-[acyl-carrier protein] | intracellular | 3.1.2.14 | - | -
MNXR37890_i | H(+) + cis-vaccenate + holo-[acyl-carrier protein] <-> a cis-vaccenoyl-[acp] + H2O | intracellular | 3.1.2.14 | - | -
MNXR23894_i | H(+) + a cis-vaccen-2-enoyl-[acp] + NADPH <-> a cis-vaccenoyl-[acp] + NADP(+) | intracellular | - | - | -
MNXR37828_i | 3 H(+) + NADP(+) + divinyl protochlorophyllide a <-> NADPH + 131-oxo-magnesium-protoporphyrin IX 13-monomethyl ester | intracellular | 1.14.13.- | - | -
MNXR37827_i | 3 H(+) + NADP(+) + 131-oxo-magnesium-protoporphyrin IX 13-monomethyl ester <-> NADPH + 131-hydroxy-magnesium-protoporphyrin IX 13-monomethyl ester | intracellular | 1.14.13.- | - | -
MNXR52397_i | H2O + NADPH + magnesium-protoporphyrin IX 13-monomethyl ester <-> 3 H(+) + NADP(+) + 131-hydroxy-magnesium-protoporphyrin IX 13-monomethyl ester | intracellular | 1.14.13.- | - | -
MNXR64079_i | H(+) + a cis,cis-delta17,29-3-oxo-C48:2-[acp] + NADPH <-> a cis,cis-delta17,29-3-hydroxyC48:2-[acp] + NADP(+) | intracellular | 1.1.1.100 | MetaCyc_GIVV_1970_MONOMER | -
MNXR64035_i | H(+) + a cis-delta9-3-oxo-C28:1-[acp] + NADPH <-> a cis-delta9-3-hydroxyC28:1-[acp] + NADP(+) | intracellular | 1.1.1.100 | MetaCyc_GIVV_1970_MONOMER | -
MNXR64021_i | H(+) + a cis-delta11-3-oxo-C30:1-[acp] + NADPH <-> a cis-delta11-3-hydroxyC30:1-[acp] + NADP(+) | intracellular | 1.1.1.100 | MetaCyc_GIVV_1970_MONOMER | -
MNXR64043_i | H(+) + a cis-delta21-3-oxo-C40:1-[acp] + NADPH <-> a cis-delta21-3-hydroxyC40:1-[acp] + NADP(+) | intracellular | 1.1.1.100 | MetaCyc_GIVV_1970_MONOMER | -
MNXR64012_i | H(+) + a cis-delta19-3-oxo-C38:1-[acp] + NADPH <-> a cis-delta19-3-hydroxyC38:1-[acp] + NADP(+) | intracellular | 1.1.1.100 | MetaCyc_GIVV_1970_MONOMER | -
MNXR64031_i | H(+) + a cis,cis-delta13,25-3-oxo-C44:2-[acp] + NADPH <-> a cis,cis-delta13,25-3-hydroxyC44:2-[acp] + NADP(+) | intracellular | 1.1.1.100 | MetaCyc_GIVV_1970_MONOMER | -
MNXR23892_i | H(+) + a 3-oxo-cis-vaccenoyl-[acp] + NADPH <-> a (R)-3-hydroxy-cis-vaccenoyl-[acp] + NADP(+) | intracellular | 1.1.1.100 | MetaCyc_GIVV_1970_MONOMER | -
MNXR23893_i | a (R)-3-hydroxy-cis-vaccenoyl-[acp] <-> a cis-vaccen-2-enoyl-[acp] + H2O | intracellular | 4.2.1.59 | - | -
MNXR20965_i | H(+) + a 3-oxo-cis-Δ7-tetradecenoyl-[acp] + NADPH <-> a 3R-hydroxy cis Δ7-tetradecenoyl-[acp] + NADP(+) | intracellular | 1.1.1.100 | MetaCyc_GIVV_1970_MONOMER | -
MNXR20966_i | a 3R-hydroxy cis Δ7-tetradecenoyl-[acp] <-> a trans-Δ3-cis-Δ7-tetradecenoyl-[acp] + H2O | intracellular | 4.2.1.59 | - | -
MNXR20967_i | H(+) + a trans-Δ3-cis-Δ7-tetradecenoyl-[acp] + NADPH <-> a cis-Δ7-tetradecenoyl-[acp] + NADP(+) | intracellular | 1.3.1.10 | - | -
MNXR37316_i | a 3-oxo-cis-Δ9-hexadecenoyl-[acp] + CO(2) + holo-[acyl-carrier protein] <-> a cis-Δ7-tetradecenoyl-[acp] + a malonyl-[acp] | intracellular | 2.3.1.41 | MetaCyc_GIVV_62_MONOMER or MetaCyc_GIVV_982_MONOMER or MetaCyc_GIVV_1014_MONOMER or MetaCyc_GIVV_1968_MONOMER or MetaCyc_GIVV_2291_MONOMER | -
MNXR62388_i | a 3-oxo-glutaryl-[acp] methyl ester + CoA + CO(2) <-> a malonyl-[acp] + malonyl-CoA methyl ester | intracellular | 2.3.1.180 | - | -
MNXR37413_i | a 3-oxo-pimelyl-[acp] methyl ester + CO(2) + holo-[acyl-carrier protein] <-> a glutaryl-[acp] methyl ester + a malonyl-[acp] | intracellular | 2.3.1.41 | MetaCyc_GIVV_1852_MONOMER | -
MNXR21508_i | H(+) + an enoylglutaryl-[acp] methyl ester + NADPH <-> a glutaryl-[acp] methyl ester + NADP(+) | intracellular | 1.3.1.10 | - | -
MNXR64085_i | H(+) + a cis,cis-delta11,29-3-oxo-C48:2-[acp] + NADPH <-> a cis,cis-delta11,29-3-hydroxy C48:2-[acp] + NADP(+) | intracellular | 1.1.1.100 | MetaCyc_GIVV_1970_MONOMER | -
MNXR64074_i | H(+) + a cis,cis-delta21,39-3-oxo-C58:2-[acp] + NADPH <-> a cis,cis-delta21,39-3-hydroxyC58:2-[acp] + NADP(+) | intracellular | 1.1.1.100 | MetaCyc_GIVV_1970_MONOMER | -
MNXR64040_i | H(+) + a cis,cis-delta7,19-3-oxo-C38:2-[acp] + NADPH <-> a cis,cis-delta7,19-3-hydroxyC38:2-[acp] + NADP(+) | intracellular | 1.1.1.100 | MetaCyc_GIVV_1970_MONOMER | -
MNXR21510_i | H(+) + a 3-oxo-pimelyl-[acp] methyl ester + NADPH <-> a 3R-hydroxypimelyl-[acp] methyl ester + NADP(+) | intracellular | 1.1.1.100 | MetaCyc_GIVV_1970_MONOMER | -
MNXR21511_i | a 3R-hydroxypimelyl-[acp] methyl ester <-> an enoylpimelyl-[acp] methyl ester + H2O | intracellular | 4.2.1.59 | - | -
MNXR21512_i | H(+) + an enoylpimelyl-[acp] methyl ester + NADPH <-> a pimelyl-[acp] methyl ester + NADP(+) | intracellular | 1.3.1.10 | - | -
MNXR21513_i | H(+) + a pimelyl-[acp] + methanol <-> a pimelyl-[acp] methyl ester + H2O | intracellular | 3.1.1.85 | - | -
MNXR64091_i | H(+) + a cis,cis-delta19,31-3-oxo-C50:2-[acp] + NADPH <-> a cis,cis-delta19,31-3-hydroxyC50:2-[acp] + NADP(+) | intracellular | 1.1.1.100 | MetaCyc_GIVV_1970_MONOMER | -
MNXR24442_i | NADPH + a 3-oxo-behenoyl-[acp] <-> NADP(+) + a (R)-3-hydroxybehenoyl-[acp] | intracellular | 1.1.1.100 | MetaCyc_GIVV_1970_MONOMER | -
MNXR24505_i | H2O + a trans-docos-2-enoyl-[acp] <-> a (R)-3-hydroxybehenoyl-[acp] | intracellular | 4.2.1.- | - | -
MNXR64024_i | H(+) + a cis,cis-delta5,23-3-oxo-C42:2-[acp] + NADPH <-> a cis,cis-delta5,23-3-hydroxyC42:2-[acp] + NADP(+) | intracellular | 1.1.1.100 | MetaCyc_GIVV_1970_MONOMER | -
MNXR64017_i | H(+) + a cis,cis-delta15,33-3-oxo-C52:2-[acp] + NADPH <-> a cis,cis-delta15,33-3-hydroxy C52:2-[acp] + NADP(+) | intracellular | 1.1.1.100 | MetaCyc_GIVV_1970_MONOMER | -
MNXR23932_i | H(+) + a 3-oxo-stearoyl-[acp] + NADPH <-> a (R)-3-hydroxystearoyl-[acp] + NADP(+) | intracellular | 1.1.1.100 | MetaCyc_GIVV_1970_MONOMER | -
MNXR23933_i | a trans-octadec-2-enoyl-[acp] + H2O <-> a (R)-3-hydroxystearoyl-[acp] | intracellular | 4.2.1.59 | - | -
MNXR64080_i | H(+) + a cis-delta5-3-oxo-C24:1-[acp] + NADPH <-> a cis-delta5-3-hydroxyC24:1-[acp] + NADP(+) | intracellular | 1.1.1.100 | MetaCyc_GIVV_1970_MONOMER | -
MNXR64056_i | H(+) + a cis,cis-delta7,25-3-oxo-C44:2-[acp] + NADPH <-> a cis,cis-delta7,25-3-hydroxyC44:2-[acp] + NADP(+) | intracellular | 1.1.1.100 | MetaCyc_GIVV_1970_MONOMER | -
MNXR62742_i | H(+) + NADPH + a 3-oxo-docosapentaenoyl [acp] <-> NADP(+) + 3R-hydroxy-docosapentaenoyl [acp] | intracellular | 1.1.1.100 | MetaCyc_GIVV_1970_MONOMER | -
MNXR20969_i | H(+) + a 3-oxo-cis-Δ9-hexadecenoyl-[acp] + NADPH <-> a 3R-hydroxy cis Δ9-hexadecenoyl-[acp] + NADP(+) | intracellular | 1.1.1.100 | MetaCyc_GIVV_1970_MONOMER | -
MNXR20970_i | a 3R-hydroxy cis Δ9-hexadecenoyl-[acp] <-> a trans-Δ3-cis-Δ9-hexadecenoyl-[acp] + H2O | intracellular | 4.2.1.59 | - | -
MNXR20971_i | H(+) + a trans-Δ3-cis-Δ9-hexadecenoyl-[acp] + NADPH <-> NADP(+) + a palmitoleoyl-[acp] | intracellular | 1.3.1.10 | - | -
MNXR37224_i | (KDO)2-(palmitoleoyl)-lipid IVA + holo-[acyl-carrier protein] <-> a palmitoleoyl-[acp] + (KDO)2-lipid IVA | intracellular | 2.3.1.- | - | -
MNXR23864_i | H(+) + NADPH + a 3-oxo-hexanoyl-[acp] <-> an (R)-3-hydroxyhexanoyl-[acp] + NADP(+) | intracellular | 1.1.1.100 | MetaCyc_GIVV_1970_MONOMER | -
MNXR23865_i | H2O + a trans hex-2-enoyl-[acp] <-> an (R)-3-hydroxyhexanoyl-[acp] | intracellular | 4.2.1.59 | - | -
MNXR64086_i | H(+) + a cis-delta17-3-oxo-C36:1-[acp] + NADPH <-> a cis-delta17-3-hydroxyC36:1-[acp] + NADP(+) | intracellular | 1.1.1.100 | MetaCyc_GIVV_1970_MONOMER | -
MNXR62733_i | H(+) + NADPH + 3-oxo-eicosatrienoyl-CoA <-> NADP(+) + 3-hydroxy-eicosatrienoyl-CoA | intracellular | 1.1.1.100 | MetaCyc_GIVV_1970_MONOMER | -
MNXR23861_i | H(+) + NADPH + an acetoacetyl-[acp] <-> NADP(+) + a (R)-3-hydroxybutanoyl-[acp] | intracellular | 1.1.1.100 | MetaCyc_GIVV_1970_MONOMER | -
MNXR20006_i | H2O + a crotonyl-[acp] <-> a (R)-3-hydroxybutanoyl-[acp] | intracellular | 4.2.1.59 | - | -
MNXR62131_i | H(+) + 5'-S-methyl-5'-thioadenosine + HAI-1 + holo-[acyl-carrier protein] <-> S-adenosyl-L-methionine + a (R)-3-hydroxybutanoyl-[acp] | intracellular | 2.3.1.184 | MetaCyc_GIVV_995_MONOMER | -
MNXR19359_i: R02961 | H(+) + DNA-6-Methyl-Amino-Purines + S-adenosyl-L-homocysteine <-> DNA-Adenines + S-adenosyl-L-methionine | intracellular | 2.1.1.72 | MetaCyc_GIVV_204_MONOMER or MetaCyc_GIVV_636_MONOMER | -
MNXR19361_i | H(+) + S-adenosyl-L-homocysteine + a protein L-β-isoaspartate α-methyl ester <-> S-adenosyl-L-methionine + a [protein]-L-β-isoaspartate | intracellular | 2.1.1.77 | MetaCyc_GIVV_514_MONOMER or MetaCyc_GIVV_568_MONOMER | -
MNXR57541_i | H(+) + S-adenosyl-L-homocysteine + N1-methylguanine9 in tRNA <-> guanine9 in tRNA + S-adenosyl-L-methionine | intracellular | 2.1.1.221 | MetaCyc_GIVV_2051_MONOMER | -
MNXR57540_i | H(+) + S-adenosyl-L-homocysteine + N1-methylguanine37 in tRNA <-> guanine37 in tRNA + S-adenosyl-L-methionine | intracellular | 2.1.1.228 | MetaCyc_GIVV_2051_MONOMER | -
MNXR59168_i: S-adenosyl-L-methionine:tRNA 5-methylaminomethyl-2-thiouridine methyltransferase | H(+) + S-adenosyl-L-homocysteine + tRNA containing 5-methylaminomethyl-2-thiouridylate <-> S-adenosyl-L-methionine + a tRNA containing 5-aminomethyl-2-thiouridine | intracellular | 2.1.1.61 | MetaCyc_GIVV_1994_MONOMER | -